Pentose phosphate pathway in an organism or community that the file does not name
Subsystem of curated_model_2017_09_19_15:38:26 (gulermalaria/iPfal17_curation), a genome-scale metabolic model of an organism or community that the file does not name. It holds 7 reactions and 5 genes.
The model file names no subsystems; reactions are grouped by the subsystem or pathway that their identifiers have in BiGG, VMH, KEGG or MetaCyc, so a group may be only a fragment of its pathway.

- alpha D Ribose 5 phosphate <-> D Ribulose 5 phosphate in the cytoplasm. Ribose-5-phosphate isomerase (EC 5.3.1.6), encoded by PFE0730c.
- D Ribulose 5 phosphate <-> D Xylulose 5 phosphate in the cytoplasm. Ribulose-phosphate 3-epimerase (EC 5.1.3.1), encoded by PFL0960w.
- alpha D Ribose 5 phosphate + D Xylulose 5 phosphate <-> Glyceraldehyde 3 phosphate + Sedoheptulose 7 phosphate in the cytoplasm. Transketolase (EC 2.2.1.1), encoded by PFF0530w.
- D Erythrose 4 phosphate + D Xylulose 5 phosphate <-> D Fructose 6 phosphate + Glyceraldehyde 3 phosphate in the cytoplasm. Transketolase (EC 2.2.1.1), encoded by PFF0530w.
- D Glucose 6 phosphate + NADP+ -> 6 phospho D glucono 1 5 lactone + H + Nicotinamide adenine dinucleotide phosphate reduced in the cytoplasm. Glucose 6-phosphate dehydrogenase (EC 1.1.1.363, 1.1.1.49), encoded by PF14_0511.
- 6 phospho D glucono 1 5 lactone + H2O -> 6 Phospho D gluconate + H in the cytoplasm. 6-phosphogluconolactonase (EC 3.1.1.31), encoded by PF14_0511.
- 6 Phospho D gluconate + NADP+ -> CO2 + Nicotinamide adenine dinucleotide phosphate reduced + D Ribulose 5 phosphate in the cytoplasm. phosphogluconate dehydrogenase (decarboxylating) (EC 1.1.1.351, 1.1.1.44), encoded by PF14_0520.